model_modified (SysBioChalmers/EnzymeConstrained_humanModels): Beta oxidation of di-unsaturated fatty acids (n-6) (mitochondrial)
Organism: Homo sapiens
19 reactions and 15 genes.

reaction | equation | compartment | EC | gene rule | PMID
HMR_3275 | FAD + linoleoyl-CoA -> FADH2 + trans,cis,cis-2,9,12-octadecatrienoyl-CoA | mitochondria | 1.3.8.7, 1.3.8.8, 1.3.8.9, 1.3.99.- | ACADVL or ACADM or ACAD9 | 8973539, 10407780, 11356167
HMR_3277 | H2O + trans,cis,cis-2,9,12-octadecatrienoyl-CoA -> (3S)-3-hydroxylinoleoyl-CoA | mitochondria | 4.2.1.17 | HADHA and EHHADH and ECHS1 | 9920399, 10407780, 7923814, 9568246
HMR_3278 | (3S)-3-hydroxylinoleoyl-CoA + NAD+ -> 3-oxolinoleoyl-CoA + H+ + NADH | mitochondria | 1.1.1.35, 1.1.1.211 | HSD17B10 and HADHA and HADH | 7846063
HMR_3279 | 3-oxolinoleoyl-CoA + CoA -> acetyl-CoA + cis,cis-palmito-7,10-dienoyl-CoA | mitochondria | 2.3.1.16, 1.1.1.211 | HADHA and HADHB and ACAA2 | 10407780, 9920399, 7923814, 9568246
HMR_3280 | cis,cis-palmito-7,10-dienoyl-CoA + FAD -> FADH2 + trans,cis,cis-2,7,10-hexadecatrienoyl-CoA | mitochondria | 1.3.8.7, 1.3.8.8, 1.3.8.9, 1.3.99.- | ACADVL or ACADM or ACAD9 | 8973539, 10407780, 11356167
HMR_3281 | H2O + trans,cis,cis-2,7,10-hexadecatrienoyl-CoA -> (3S)-3-hydroxy-cis,cis-palmito-7,10-dienoyl-CoA | mitochondria | 4.2.1.17 | HADHA and EHHADH and ECHS1 | 9920399, 9568246, 7923814, 10407780, 7775433
HMR_3282 | (3S)-3-hydroxy-cis,cis-palmito-7,10-dienoyl-CoA + NAD+ -> 3-oxo-cis,cis-7,10-hexadecadienoyl-CoA + H+ + NADH | mitochondria | 1.1.1.35, 1.1.1.211 | HSD17B10 and HADHA and HADH | 10407780, 7775433
HMR_3283 | 3-oxo-cis,cis-7,10-hexadecadienoyl-CoA + CoA -> acetyl-CoA + cis,cis-myristo-5,8-dienoyl-CoA | mitochondria | 2.3.1.16, 1.1.1.211 | HADHA and HADHB and ACAA2 | 10407780, 9568246, 7923814, 9920399, 7775433
HMR_3284 | cis,cis-myristo-5,8-dienoyl-CoA + FAD -> FADH2 + trans-2-cis,cis-5,8-tetradecatrienoyl-CoA | mitochondria | 1.3.8.7, 1.3.8.8, 1.3.8.9, 1.3.99.- | ACADVL or ACADM or ACAD9 | 8973539, 10407780, 11356167
HMR_3285 | H2O + trans-2-cis,cis-5,8-tetradecatrienoyl-CoA -> 3(S)-hydroxy-(5Z,8Z)-tetradecadienoyl-CoA | mitochondria | 4.2.1.17 | HADHA and EHHADH and ECHS1 | -
HMR_3286 | 3(S)-hydroxy-(5Z,8Z)-tetradecadienoyl-CoA + NAD+ -> 3-oxo-cis,cis-5,8-tetradecadienoyl-CoA + H+ + NADH | mitochondria | 1.1.1.35, 1.1.1.211 | HSD17B10 and HADHA and HADH | -
HMR_3287 | 3-oxo-cis,cis-5,8-tetradecadienoyl-CoA + CoA -> acetyl-CoA + cis,cis-3,6-dodecadienoyl-CoA | mitochondria | 2.3.1.16, 1.1.1.211 | HADHA and HADHB and ACAA2 | -
HMR_3288 | cis,cis-3,6-dodecadienoyl-CoA + FAD -> FADH2 + trans,cis-lauro-2,6-dienoyl-CoA | mitochondria | 5.3.3.8, 5.3.3.- | ECH1 or ECI1 or ECI2 | 10407780
HMR_3290 | H2O + trans,cis-lauro-2,6-dienoyl-CoA -> (3S)-3-hydroxydodec-cis-6-enoyl-CoA | mitochondria | 4.2.1.17 | HADHA and EHHADH and ECHS1 | 9920399, 10407780, 7923814, 9568246
HMR_3292 | (3S)-3-hydroxydodec-cis-6-enoyl-CoA + NAD+ -> 3-oxolaur-6-cis-enoyl-CoA + H+ + NADH | mitochondria | 1.1.1.35, 1.1.1.211 | HSD17B10 and HADHA and HADH | -
HMR_3293 | 3-oxolaur-6-cis-enoyl-CoA + CoA -> 4-cis-decenoyl-CoA + acetyl-CoA | mitochondria | 2.3.1.16, 1.1.1.211 | HADHA and HADHB and ACAA2 | 7923814, 9920399, 10407780, 9568246
HMR_3294 | 4-cis-decenoyl-CoA + FAD -> 2-trans-4-cis-decadienoyl-CoA + FADH2 | mitochondria | 1.3.8.7, 1.3.8.8, 1.3.8.9, 1.3.99.- | ACADVL or ACADM or ACAD9 | 8973539, 10407780, 11356167
HMR_3296: 2, 4-Dienoyl Coenzyme A Reductase (NADPH) | 2-trans-4-cis-decadienoyl-CoA + NAD+ -> H+ + NADH + trans-3-decenoyl-CoA | mitochondria | 1.3.1.34 | DECR1 or DECR2 | 7775433, 11356164
HMR_3298 | (2E)-decenoyl-CoA <-> trans-3-decenoyl-CoA | mitochondria | 5.3.3.8 | ECI1 or ECI2 | 11356164, 7775433

Genes: ACADVL, ACADM, ACAD9, HADHA, EHHADH, ECHS1, HSD17B10, HADH, HADHB, ACAA2, ECH1, ECI1, ECI2, DECR1, DECR2